KBase model GCF_000092925.1: Ubiquinone and other terpenoid-quinone biosynthesis
Organism: Ancylobacter novellus DSM 506
14 reactions and 12 genes.
The model file names no subsystems; reactions are grouped by the subsystem or pathway that their identifiers have in BiGG, VMH, KEGG or MetaCyc, so a group may be only a fragment of its pathway.

reaction | equation | compartment | EC | gene rule | PMID
L-Tyrosine:2-oxoglutarate aminotransferase | 2-Oxoglutarate + L-Tyrosine ⇌ L-Glutamate + p-hydroxyphenylpyruvate | cytosol | 2.6.1.1, 2.6.1.5, 2.6.1.57 | (SNOV_RS14715 and SNOV_RS06890 and SNOV_RS00445 and SNOV_RS11810 and SNOV_RS06800 and SNOV_RS18440) or SNOV_RS17230 | -
Chorismate hydroxymutase | Chorismate ⇌ Isochorismate | cytosol | 5.4.4.2, 5.4.99.6 | SNOV_RS16555 | -
(1R,6R)-6-hydroxy-2-succinylcyclohexa-2,4-diene-1-carboxylate hydrolyase (2-succinylbenzoate-forming) | SHCHC → H2O + Succinylbenzoate | cytosol | 4.2.1.113 | - | -
O-Succinylbenzoate:CoA ligase (AMP-forming) | ATP + CoA + Succinylbenzoate → PPi + AMP + H+ + Succinylbenzoyl-CoA | cytosol | 6.2.1.26 | - | -
O-Succinylbenzoyl-CoA 1,4-dihydroxy-2-naphthoate-lyase | Succinylbenzoyl-CoA → CoA + 1-4-Dihydroxy-2-naphthoate | cytosol | 4.1.3.36 | - | -
chorismate pyruvate-lyase (4-hydroxybenzoate-forming) | Chorismate → Pyruvate + 4-Hydroxybenzoate | cytosol | 4.1.3.40 | - | -
solanesyl-diphosphate:4-hydroxybenzoate nonaprenyltransferase | 4-Hydroxybenzoate + Solanesyl diphosphate ⇌ PPi + H+ + Nonaprenyl-4-hydroxybenzoate | cytosol | 2.5.1.39 | SNOV_RS01760 | -
all-trans-octaprenyl-diphosphate:4-hydroxybenzoate 3-octaprenyltransferase | 4-Hydroxybenzoate + Farnesylfarnesylgeraniol → PPi + H+ + 3-Octaprenyl-4-hydroxybenzoate | cytosol | 2.5.1.-, 2.5.1.39 | SNOV_RS01760 | -
3-octaprenyl-4-hydroxybenzoate carboxy-lyase | H+ + 3-Octaprenyl-4-hydroxybenzoate → CO2 + 2-Octaprenylphenol | cytosol | 4.1.1.- | SNOV_RS06380 | -
rxn03394 | NADPH + O2 + H+ + 2-Octaprenylphenol → H2O + NADP + 2-Octaprenyl-6-hydroxyphenol | cytosol | 1.14.13.- | SNOV_RS01490 | -
S-adenosyl-L-methionine:3-(all-trans-octaprenyl)benzene-1,2-diol 2-O-methyltransferase | S-Adenosyl-L-methionine + 2-Octaprenyl-6-hydroxyphenol ⇌ S-Adenosyl-homocysteine + H+ + 2-Octaprenyl-6-methoxyphenol | cytosol | 2.1.1.222 | SNOV_RS13555 | -
3-demethylubiquinone-9 3-o-methyltransferase | S-Adenosyl-L-methionine + 2-Octaprenyl-3-methyl-5-hydroxy-6-methoxy-1,4-benzoquinone ⇌ S-Adenosyl-homocysteine + H+ + Ubiquinone-8 | cytosol | 2.1.1.64 | SNOV_RS13555 | -
rxn03397_c0 | S-Adenosyl-L-methionine + 2-Octaprenyl-6-methoxy-1,4-benzoquinone → S-Adenosyl-homocysteine + H+ + 2-Octaprenyl-3-methyl-6-methoxy-1,4-benzoquinone | cytosol | 2.1.1.201 | - | -
2-Octaprenyl-3-methyl-6-methoxy-1,4-benzoquinone ,NADPH2:oxygen oxidoreductase | NADPH + O2 + H+ + 2-Octaprenyl-3-methyl-6-methoxy-1,4-benzoquinone → H2O + NADP + 2-Octaprenyl-3-methyl-5-hydroxy-6-methoxy-1,4-benzoquinone | cytosol | 1.14.13.- | - | -

Genes: SNOV_RS13555, SNOV_RS01760, SNOV_RS14715, SNOV_RS06890, SNOV_RS00445, SNOV_RS11810, SNOV_RS06800, SNOV_RS18440, SNOV_RS17230, SNOV_RS06380, SNOV_RS01490, SNOV_RS16555